De Novo Triacylglycerol Biosynthesis TG(10:0/10:0/14:0) (SMP0026708, PW027583)

Organism: Homo sapiens
Category: Metabolic

Steps
1. NADH + Dihydroxyacetone phosphate + Hydrogen Ion => NAD + Glycerol 3-phosphate; catalysed by Glycerol-3-phosphate dehydrogenase [NAD(+)], cytoplasmic (GPD1)
2. Decanoyl-CoA + Glycerol 3-phosphate => Coenzyme A + LPA(10:0/0:0); catalysed by Glycerol-3-phosphate acyltransferase 1, mitochondrial (GPAM)
3. LPA(10:0/0:0) + Decanoyl-CoA => Coenzyme A + PA(10:0/10:0); catalysed by 1-acyl-sn-glycerol-3-phosphate acyltransferase alpha (AGPAT1)
4. Water + PA(10:0/10:0) => DG(10:0/10:0/0:0) + Phosphate; catalysed by Phosphatidate phosphatase LPIN1 (LPIN1)
5. DG(10:0/10:0/0:0) + Tetradecanoyl-CoA => Coenzyme A + TG(10:0/10:0/14:0); catalysed by Diacylglycerol O-acyltransferase 1 (DGAT1)

Linked pathways
Glycolysis via Dihydroxyacetone phosphate

Proteins
Glycerol-3-phosphate acyltransferase 1, mitochondrial (GPAM, Q9HCL2); Glycerol-3-phosphate dehydrogenase [NAD(+)], cytoplasmic (GPD1, P21695); 1-acyl-sn-glycerol-3-phosphate acyltransferase alpha (AGPAT1, Q99943); Diacylglycerol O-acyltransferase 1 (DGAT1, O75907); Phosphatidate phosphatase LPIN1 (LPIN1, Q14693)

Metabolites
Coenzyme A; DG(10:0/10:0/0:0); Decanoyl-CoA; Dihydroxyacetone phosphate; Glycerol 3-phosphate; Hydrogen Ion; LPA(10:0/0:0); NAD; NADH; PA(10:0/10:0); Phosphate; TG(10:0/10:0/14:0); Tetradecanoyl-CoA; Water

Description
A triglyceride (TG, triacylglycerol, TAG, or triacylglyceride) is an ester derived from glycerol and three fatty acids. Triglycerides are the main constituents of body fat in humans and other animals, as well as vegetable fat. They are also present in the blood to enable the bidirectional transference of adipose fat and blood glucose from the liver, and are a major component of human skin oils. (Wikipedia) De novo biosynthesis of triglycerides is also known as the phosphatidic acid pathway, and it is mainly associated with the liver and adipose tissue. All membrane-localized enzymes are coloured dark green in the image. First, dihydroxyacetone phosphate (or glycerone phosphate) from glycolysis is used by the cytosolic enzyme glycerol-3-phosphate dehydrogenase [NAD(+)] to synthesize sn-glycerol 3-phosphate. Second, the mitochondrial outer membrane enzyme glycerol-3-phosphate acyltransferase esterifies an acyl-group to the sn-1 position of sn-glycerol 3-phosphate to form 1-acyl-sn-glycerol 3-phosphate (lysophosphatidic acid or LPA). The next three steps are localized to the endoplasmic reticulum membrane. The enzyme 1-acyl-sn-glycerol-3-phosphate acyltransferase converts LPA into phosphatidic acid (1,2-diacyl-sn-glycerol 3-phosphate) by esterifying an acyl-group to the sn-2 position of the glycerol backbone. Next, magnesium-dependent phosphatidate phosphatase catalyzes the conversion of phosphatidic acid into diacylglycerol. Last, the enzyme diacylglycerol O-acyltransferase synthesizes triacylglycerol from diacylglycerol and a fatty acyl-CoA.

References
PMID 18238778, PMID 21873652, PMID 16214399, PMID 8944226, PMID 24549054, PMID 7772607, PMID 14702039, PMID 17974005